# RNA degradation - Thauera humireducens SgZ-1
KEGG pathway thu03018
Organism: Thauera humireducens SgZ-1 (Prokaryotes > Bacteria > Betaproteobacteria > Thauera)
Genes are placed on KEGG's reference pathway by orthology. The organism may not use every step.
Class: Genetic Information Processing > Folding, sorting and degradation

Genes:
AC731_019315: RNA pyrophosphohydrolase [K08311; EC 3.6.1.-]
AC731_006845: ribonuclease E [K08300; EC 3.1.26.12]
eno (AC731_007510): phosphopyruvate hydratase [K01689; EC 4.2.1.11]
AC731_007330: polyribonucleotide nucleotidyltransferase [K00962; EC 2.7.7.8]
AC731_013000: RNA helicase [K11927; EC 5.6.2.7]
AC731_019145: DEAD/DEAH box helicase [K11927; EC 5.6.2.7]
AC731_018895: ribonuclease R [K12573; EC 3.1.13.1]
AC731_007415: RNA helicase [K05592; EC 5.6.2.7]
AC731_018260: ATP-dependent DNA helicase RecQ [K03654; EC 5.6.2.4]
rho (AC731_000655): transcription termination factor Rho [K03628]
dnaK (AC731_000815): molecular chaperone DnaK [K04043]
groEL (AC731_010385): molecular chaperone GroEL [K04077; EC 5.6.1.7]
AC731_018850: RNA-binding protein Hfq [K03666]
AC731_004550: RNA degradosome polyphosphate kinase [K00937; EC 2.7.4.1]
AC731_003745: polyphosphate kinase 2 [K22468; EC 2.7.4.34]
AC731_009230: poly(A) polymerase [K00970; EC 2.7.7.19]
